Cardiolipin Biosynthesis CL(18:2(9Z,12Z)/20:5(5Z,8Z,11Z,14Z,17Z)/20:4(5Z,8Z,11Z,14Z)/20:5(5Z,8Z,11Z,14Z,17Z)) (PW302176)

Organism: Mus musculus
Category: Metabolic
Propagated by homology from PW220128

Reactions among these elements
1. Dihydroxyacetone phosphate + NADH => Glycerol 3-phosphate + NAD; catalyst: Glycerol-3-phosphate dehydrogenase [NAD(+)], cytoplasmic (Gpd1)
2. CDP-DG(18:2(9Z,12Z)/20:5(5Z,8Z,11Z,14Z,17Z)) + Glycerol 3-phosphate => PGP(18:2(9Z,12Z)/20:5(5Z,8Z,11Z,14Z,17Z)) + Cytidine monophosphate; catalyst: CDP-diacylglycerol--glycerol-3-phosphate 3-phosphatidyltransferase, mitochondrial
3. Linoleoyl-CoA + Glycerol 3-phosphate => Coenzyme A + LysoPA(18:2(9Z,12Z)/0:0); catalyst: Glycerol-3-phosphate acyltransferase (Gpam), glycerol-3-phosphate acyltransferase
4. LysoPA(18:2(9Z,12Z)/0:0) + Eicosapentaenoyl-CoA => Coenzyme A + PA(18:2(9Z,12Z)/20:5(5Z,8Z,11Z,14Z,17Z)); catalyst: 1-Acyl-sn-glycerol-3-phosphate acyltransferase epsilon

Proteins
Glycerol-3-phosphate dehydrogenase [NAD(+)], cytoplasmic (Gpd1, P13707); Glycerol-3-phosphate dehydrogenase [NAD(+)], cytoplasmic (Gpd1, Q5DTS5); 1-Acyl-sn-glycerol-3-phosphate acyltransferase epsilon (Agpat5, Q9D1E8); 1-acyl-sn-glycerol-3-phosphate acyltransferase epsilon (Agpat5, Q8CGN6); Phosphatidate cytidylyltransferase 2 (Cds2, Q99L43); Phosphatidate cytidylyltransferase 2 (Cds2, Q6NSU1); CDP-diacylglycerol--glycerol-3-phosphate 3-phosphatidyltransferase, mitochondrial (Pgs1, Q8BHF7); CDP-diacylglycerol--glycerol-3-phosphate 3-phosphatidyltransferase, mitochondrial (Pgs1, Q8R4R7); Phosphatidylglycerophosphatase and protein-tyrosine phosphatase 1 (Ptpmt1, Q66GT5); Phosphatidylglycerophosphatase and protein-tyrosine phosphatase 1 (Ptpmt1, Q9D622); Glycerol-3-phosphate acyltransferase; Cardiolipin synthase

Genes in the diagram
Gpam, Crls1

Metabolites
CDP-DG(18:2(9Z,12Z)/20:5(5Z,8Z,11Z,14Z,17Z)); CDP-DG(20:4(5Z,8Z,11Z,14Z)/20:5(5Z,8Z,11Z,14Z,17Z)); Coenzyme A; Cytidine monophosphate; Cytidine triphosphate; Dihydroxyacetone phosphate; Eicosapentaenoyl-CoA; Glycerol 3-phosphate; Hydrogen Ion; Linoleoyl-CoA; LysoPA(18:2(9Z,12Z)/0:0); NAD; NADH; PA(18:2(9Z,12Z)/20:5(5Z,8Z,11Z,14Z,17Z)); PG(16:0/16:0); PGP(18:2(9Z,12Z)/20:5(5Z,8Z,11Z,14Z,17Z)); Phosphate; Pyrophosphate; Water

Summary
Cardiolipin (CL) is an important component of the inner mitochondrial membrane where it constitutes about 20% of the total lipid composition. It is essential for the optimal function of numerous enzymes that are involved in mitochondrial energy metabolism (Wikipedia). Cardiolipin biosynthesis occurs mainly in the mitochondria, but there also exists an alternative synthesis route for CDP-diacylglycerol that takes place in the endoplasmic reticulum. This second route may supplement this pathway. All membrane-localized enzymes are coloured dark green in the image. First, dihydroxyacetone phosphate (or glycerone phosphate) from glycolysis is used by the cytosolic enzyme glycerol-3-phosphate dehydrogenase [NAD(+)] to synthesize sn-glycerol 3-phosphate. Second, the mitochondrial outer membrane enzyme glycerol-3-phosphate acyltransferase esterifies an acyl-group to the sn-1 position of sn-glycerol 3-phosphate to form 1-acyl-sn-glycerol 3-phosphate (lysophosphatidic acid or LPA). Third, the enzyme 1-acyl-sn-glycerol-3-phosphate acyltransferase converts LPA into phosphatidic acid (PA or 1,2-diacyl-sn-glycerol 3-phosphate) by esterifying an acyl-group to the sn-2 position of the glycerol backbone. PA is then transferred to the inner mitochondrial membrane to continue cardiolipin synthesis. Fourth, magnesium-dependent phosphatidate cytidylyltransferase catalyzes the conversion of PA into CDP-diacylglycerol. Fifth, CDP-diacylglycerol--glycerol-3-phosphate 3-phosphatidyltransferase synthesizes phosphatidylglycerophosphate (PGP). Sixth, phosphatidylglycerophosphatase and protein-tyrosine phosphatase dephosphorylates PGP to form phosphatidylglycerol (PG). Last, cardiolipin synthase catalyzes the synthesis of cardiolipin by transferring a phosphatidyl group from a second CDP-diacylglycerol to PG. It requires a divalent metal cation cofactor.